A KEGG organism pathway
Organism: Malus sylvestris (European crab apple) (Eukaryotes > Plants > Eudicots > Rose family)
Genes are placed on KEGG's reference pathway by orthology. The organism may not use every step.

## Reaction sequence 1 (genes listed for only part of it)
Step 1: Palmitoyl-CoA => trans-Hexadec-2-enoyl-CoA. Palmitoyl-CoA + FAD <=> trans-Hexadec-2-enoyl-CoA + FADH2 (R01279, EC 1.3.3.6). Catalysed by acyl-CoA oxidase: LOC126597486 (126597486), LOC126604241 (126604241), LOC126610360 (126610360), LOC126619404 (126619404), LOC126620013 (126620013), LOC126623032 (126623032).
Step 2: trans-Hexadec-2-enoyl-CoA <=> (S)-3-Hydroxyhexadecanoyl-CoA. (S)-3-Hydroxyhexadecanoyl-CoA <=> trans-Hexadec-2-enoyl-CoA + H2O (R04738, EC 4.2.1.17). Catalysed by enoyl-CoA hydratase: ECHIA (126608142); enoyl-CoA hydratase/3-hydroxyacyl-CoA dehydrogenase: 126594144, MFP2 (126596801).
Step 3: (S)-3-Hydroxyhexadecanoyl-CoA <=> 3-Oxopalmitoyl-CoA. (S)-3-Hydroxyhexadecanoyl-CoA + NAD+ <=> 3-Oxopalmitoyl-CoA + NADH + H+ (R04737, EC 1.1.1.211, 1.1.1.35). Catalysed by enoyl-CoA hydratase/3-hydroxyacyl-CoA dehydrogenase: 126594144, MFP2.
Step 4: 3-Oxopalmitoyl-CoA <=> Tetradecanoyl-CoA + Acetyl-CoA. Reaction R03991. No gene is listed for this step.
Step 5: Tetradecanoyl-CoA => trans-Tetradec-2-enoyl-CoA. Tetradecanoyl-CoA + FAD <=> trans-Tetradec-2-enoyl-CoA + FADH2 (R03990, EC 1.3.3.6). Catalysed by acyl-CoA oxidase: LOC126597486, LOC126604241, LOC126610360, LOC126619404, LOC126620013, LOC126623032.
Step 6: trans-Tetradec-2-enoyl-CoA <=> (S)-3-Hydroxytetradecanoyl-CoA. (S)-3-Hydroxytetradecanoyl-CoA <=> trans-Tetradec-2-enoyl-CoA + H2O (R04740, EC 4.2.1.17). Catalysed by enoyl-CoA hydratase: ECHIA; enoyl-CoA hydratase/3-hydroxyacyl-CoA dehydrogenase: 126594144, MFP2.
Step 7: (S)-3-Hydroxytetradecanoyl-CoA <=> 3-Oxotetradecanoyl-CoA. (S)-3-Hydroxytetradecanoyl-CoA + NAD+ <=> 3-Oxotetradecanoyl-CoA + NADH (R04739, EC 1.1.1.211, 1.1.1.35). Catalysed by enoyl-CoA hydratase/3-hydroxyacyl-CoA dehydrogenase: 126594144, MFP2.
Step 8: 3-Oxotetradecanoyl-CoA <=> Lauroyl-CoA + Acetyl-CoA. Reaction R03858. No gene is listed for this step.
Step 9: Lauroyl-CoA => 2-trans-Dodecenoyl-CoA. Lauroyl-CoA + FAD <=> 2-trans-Dodecenoyl-CoA + FADH2 (R03857, EC 1.3.3.6). Catalysed by acyl-CoA oxidase: LOC126597486, LOC126604241, LOC126610360, LOC126619404, LOC126620013, LOC126623032.
Step 10: 2-trans-Dodecenoyl-CoA <=> (S)-3-Hydroxydodecanoyl-CoA. (S)-3-Hydroxydodecanoyl-CoA <=> 2-trans-Dodecenoyl-CoA + H2O (R04170, EC 4.2.1.17). Catalysed by enoyl-CoA hydratase: ECHIA; enoyl-CoA hydratase/3-hydroxyacyl-CoA dehydrogenase: 126594144, MFP2.
Step 11: (S)-3-Hydroxydodecanoyl-CoA <=> 3-Oxododecanoyl-CoA. (S)-3-Hydroxydodecanoyl-CoA + NAD+ <=> 3-Oxododecanoyl-CoA + NADH + H+ (R04741, EC 1.1.1.211, 1.1.1.35). Catalysed by enoyl-CoA hydratase/3-hydroxyacyl-CoA dehydrogenase: 126594144, MFP2.
Step 12: 3-Oxododecanoyl-CoA <=> Decanoyl-CoA + Acetyl-CoA. Reaction R04742. No gene is listed for this step.
Step 13: Decanoyl-CoA => trans-Dec-2-enoyl-CoA. Decanoyl-CoA + FAD <=> trans-Dec-2-enoyl-CoA + FADH2 (R04754, EC 1.3.3.6). Catalysed by acyl-CoA oxidase: LOC126597486, LOC126604241, LOC126610360, LOC126619404, LOC126620013, LOC126623032.
Step 14: trans-Dec-2-enoyl-CoA <=> (S)-Hydroxydecanoyl-CoA. (S)-Hydroxydecanoyl-CoA <=> trans-Dec-2-enoyl-CoA + H2O (R04744, EC 4.2.1.17). Catalysed by enoyl-CoA hydratase: ECHIA; enoyl-CoA hydratase/3-hydroxyacyl-CoA dehydrogenase: 126594144, MFP2.
Step 15: (S)-Hydroxydecanoyl-CoA <=> 3-Oxodecanoyl-CoA. (S)-Hydroxydecanoyl-CoA + NAD+ <=> 3-Oxodecanoyl-CoA + NADH + H+ (R04743, EC 1.1.1.211, 1.1.1.35). Catalysed by enoyl-CoA hydratase/3-hydroxyacyl-CoA dehydrogenase: 126594144, MFP2.
Step 16: 3-Oxodecanoyl-CoA <=> Octanoyl-CoA + Acetyl-CoA. Reaction R03778. No gene is listed for this step.
Step 17: Octanoyl-CoA => trans-Oct-2-enoyl-CoA. Octanoyl-CoA + FAD <=> trans-Oct-2-enoyl-CoA + FADH2 (R03777, EC 1.3.3.6). Catalysed by acyl-CoA oxidase: LOC126597486, LOC126604241, LOC126610360, LOC126619404, LOC126620013, LOC126623032.
Step 18: trans-Oct-2-enoyl-CoA <=> (S)-3-Hydroxyoctanoyl-CoA. (S)-3-Hydroxyoctanoyl-CoA <=> trans-Oct-2-enoyl-CoA + H2O (R04746, EC 4.2.1.17). Catalysed by enoyl-CoA hydratase: ECHIA; enoyl-CoA hydratase/3-hydroxyacyl-CoA dehydrogenase: 126594144, MFP2.
Step 19: (S)-3-Hydroxyoctanoyl-CoA <=> 3-Oxooctanoyl-CoA. (S)-3-Hydroxyoctanoyl-CoA + NAD+ <=> 3-Oxooctanoyl-CoA + NADH + H+ (R04745, EC 1.1.1.211, 1.1.1.35). Catalysed by enoyl-CoA hydratase/3-hydroxyacyl-CoA dehydrogenase: 126594144, MFP2.
Step 20: 3-Oxooctanoyl-CoA <=> Hexanoyl-CoA + Acetyl-CoA. Reaction R04747. No gene is listed for this step.
Step 21: Hexanoyl-CoA => trans-Hex-2-enoyl-CoA. Hexanoyl-CoA + FAD <=> trans-Hex-2-enoyl-CoA + FADH2 (R04751, EC 1.3.3.6). Catalysed by acyl-CoA oxidase: LOC126597486, LOC126604241, LOC126610360, LOC126619404, LOC126620013, LOC126623032.
Step 22: trans-Hex-2-enoyl-CoA <=> (S)-Hydroxyhexanoyl-CoA. (S)-Hydroxyhexanoyl-CoA <=> trans-Hex-2-enoyl-CoA + H2O (R04749, EC 4.2.1.17). Catalysed by enoyl-CoA hydratase: ECHIA; enoyl-CoA hydratase/3-hydroxyacyl-CoA dehydrogenase: 126594144, MFP2.
Step 23: (S)-Hydroxyhexanoyl-CoA <=> 3-Oxohexanoyl-CoA. (S)-Hydroxyhexanoyl-CoA + NAD+ <=> 3-Oxohexanoyl-CoA + NADH + H+ (R04748, EC 1.1.1.211, 1.1.1.35). Catalysed by enoyl-CoA hydratase/3-hydroxyacyl-CoA dehydrogenase: 126594144, MFP2.
Step 24: 3-Oxohexanoyl-CoA <=> Butanoyl-CoA + Acetyl-CoA. Acetyl-CoA + Butanoyl-CoA <=> CoA + 3-Oxohexanoyl-CoA (R01177, EC 2.3.1.9). Catalysed by acetyl-CoA C-acetyltransferase: 126586120, 126610892, 126634327.
Step 25: Butanoyl-CoA <=> Crotonoyl-CoA. Butanoyl-CoA + FAD <=> FADH2 + Crotonoyl-CoA (R01175, EC 1.3.3.6). Catalysed by acyl-CoA oxidase: LOC126597486, LOC126604241, LOC126610360, LOC126619404, LOC126620013, LOC126623032.
Step 26: Crotonoyl-CoA <=> (S)-3-Hydroxybutanoyl-CoA. (S)-3-Hydroxybutanoyl-CoA <=> Crotonoyl-CoA + H2O (R03026, EC 4.2.1.17). Catalysed by enoyl-CoA hydratase: ECHIA; enoyl-CoA hydratase/3-hydroxyacyl-CoA dehydrogenase: 126594144, MFP2.
Step 27: (S)-3-Hydroxybutanoyl-CoA <=> Acetoacetyl-CoA. (S)-3-Hydroxybutanoyl-CoA + NAD+ <=> Acetoacetyl-CoA + NADH + H+ (R01975, EC 1.1.1.35). Catalysed by enoyl-CoA hydratase/3-hydroxyacyl-CoA dehydrogenase: 126594144, MFP2.
Step 28: Acetoacetyl-CoA <=> Acetyl-CoA. 2 Acetyl-CoA <=> CoA + Acetoacetyl-CoA (R00238, EC 2.3.1.9). Catalysed by acetyl-CoA C-acetyltransferase: 126586120, 126610892, 126634327.

## Reaction sequence 2 (genes listed for only part of it)
Step 1: Acetyl-[acyl-carrier protein] + Malonyl-[acyl-carrier protein] => Acetoacetyl-[acp]. Acetyl-[acyl-carrier protein] + Malonyl-[acyl-carrier protein] <=> Acetoacetyl-[acp] + CO2 + Acyl-carrier protein (R04355, EC 2.3.1.179). Catalysed by 3-oxoacyl-[acyl-carrier-protein] synthase II: LOC126581843 (126581843), LOC126583257 (126583257), LOC126585559 (126585559), LOC126600575 (126600575), LOC126601952 (126601952), LOC126607628 (126607628), LOC126623664 (126623664), LOC126624998 (126624998).
Step 2: Acetoacetyl-[acp] => (3R)-3-Hydroxybutanoyl-[acyl-carrier protein]. Reaction R04533. No gene is listed for this step.
Step 3: (3R)-3-Hydroxybutanoyl-[acyl-carrier protein] => But-2-enoyl-[acyl-carrier protein]. (3R)-3-Hydroxybutanoyl-[acyl-carrier protein] <=> But-2-enoyl-[acyl-carrier protein] + H2O (R04428, EC 4.2.1.59). Catalysed by 3-hydroxyacyl-[acyl-carrier-protein] dehydratase: 126604249.
Step 4: But-2-enoyl-[acyl-carrier protein] => Butyryl-[acp]. Butyryl-[acp] + NADP+ <=> But-2-enoyl-[acyl-carrier protein] + NADPH + H+ (R04430, EC 1.3.1.-). Catalysed by mitochondrial enoyl-[acyl-carrier protein] reductase / trans-2-enoyl-CoA reductase: LOC126616690 (126616690).
Step 5: Butyryl-[acp] + Malonyl-[acyl-carrier protein] => 3-Oxohexanoyl-[acp]. Butyryl-[acp] + Malonyl-[acyl-carrier protein] <=> 3-Oxohexanoyl-[acp] + CO2 + Acyl-carrier protein (R04952, EC 2.3.1.179). Catalysed by 3-oxoacyl-[acyl-carrier-protein] synthase II: LOC126581843, LOC126583257, LOC126585559, LOC126600575, LOC126601952, LOC126607628, LOC126623664, LOC126624998.
Step 6: 3-Oxohexanoyl-[acp] => (3R)-3-Hydroxyhexanoyl-[acyl-carrier protein]. Reaction R04953. No gene is listed for this step.
Step 7: (3R)-3-Hydroxyhexanoyl-[acyl-carrier protein] => trans-Hex-2-enoyl-[acp]. (3R)-3-Hydroxyhexanoyl-[acyl-carrier protein] <=> trans-Hex-2-enoyl-[acp] + H2O (R04954, EC 4.2.1.59). Catalysed by 3-hydroxyacyl-[acyl-carrier-protein] dehydratase: 126604249.
Step 8: trans-Hex-2-enoyl-[acp] => Hexanoyl-[acp]. Hexanoyl-[acp] + NADP+ <=> trans-Hex-2-enoyl-[acp] + NADPH + H+ (R04956, EC 1.3.1.-). Catalysed by mitochondrial enoyl-[acyl-carrier protein] reductase / trans-2-enoyl-CoA reductase: LOC126616690.
Step 9: Hexanoyl-[acp] + Malonyl-[acyl-carrier protein] => 3-Oxooctanoyl-[acp]. Hexanoyl-[acp] + Malonyl-[acyl-carrier protein] <=> 3-Oxooctanoyl-[acp] + CO2 + Acyl-carrier protein (R04957, EC 2.3.1.179). Catalysed by 3-oxoacyl-[acyl-carrier-protein] synthase II: LOC126581843, LOC126583257, LOC126585559, LOC126600575, LOC126601952, LOC126607628, LOC126623664, LOC126624998.
Step 10: 3-Oxooctanoyl-[acp] => (3R)-3-Hydroxyoctanoyl-[acyl-carrier protein]. Reaction R04536. No gene is listed for this step.
Step 11: (3R)-3-Hydroxyoctanoyl-[acyl-carrier protein] => trans-Oct-2-enoyl-[acp]. (3R)-3-Hydroxyoctanoyl-[acyl-carrier protein] <=> trans-Oct-2-enoyl-[acp] + H2O (R04537, EC 4.2.1.59). Catalysed by 3-hydroxyacyl-[acyl-carrier-protein] dehydratase: 126604249.
Step 12: trans-Oct-2-enoyl-[acp] => Octanoyl-[acp]. Octanoyl-[acp] + NADP+ <=> trans-Oct-2-enoyl-[acp] + NADPH + H+ (R04959, EC 1.3.1.-). Catalysed by mitochondrial enoyl-[acyl-carrier protein] reductase / trans-2-enoyl-CoA reductase: LOC126616690.
Step 13: Octanoyl-[acp] + Malonyl-[acyl-carrier protein] => 3-Oxodecanoyl-[acp]. Octanoyl-[acp] + Malonyl-[acyl-carrier protein] <=> 3-Oxodecanoyl-[acp] + CO2 + Acyl-carrier protein (R04960, EC 2.3.1.179). Catalysed by 3-oxoacyl-[acyl-carrier-protein] synthase II: LOC126581843, LOC126583257, LOC126585559, LOC126600575, LOC126601952, LOC126607628, LOC126623664, LOC126624998.
Step 14: 3-Oxodecanoyl-[acp] => (3R)-3-Hydroxydecanoyl-[acyl-carrier protein]. Reaction R04534. No gene is listed for this step.
Step 15: (3R)-3-Hydroxydecanoyl-[acyl-carrier protein] => trans-Dec-2-enoyl-[acp]. (3R)-3-Hydroxydecanoyl-[acyl-carrier protein] <=> trans-Dec-2-enoyl-[acp] + H2O (R04535, EC 4.2.1.59). Catalysed by 3-hydroxyacyl-[acyl-carrier-protein] dehydratase: 126604249.
Step 16: trans-Dec-2-enoyl-[acp] => Decanoyl-[acp]. Decanoyl-[acp] + NADP+ <=> trans-Dec-2-enoyl-[acp] + NADPH + H+ (R04962, EC 1.3.1.-). Catalysed by mitochondrial enoyl-[acyl-carrier protein] reductase / trans-2-enoyl-CoA reductase: LOC126616690.
Step 17: Decanoyl-[acp] + Malonyl-[acyl-carrier protein] => 3-Oxododecanoyl-[acp]. Decanoyl-[acp] + Malonyl-[acyl-carrier protein] <=> 3-Oxododecanoyl-[acp] + CO2 + Acyl-carrier protein (R04963, EC 2.3.1.179). Catalysed by 3-oxoacyl-[acyl-carrier-protein] synthase II: LOC126581843, LOC126583257, LOC126585559, LOC126600575, LOC126601952, LOC126607628, LOC126623664, LOC126624998.
Step 18: 3-Oxododecanoyl-[acp] => (3R)-3-Hydroxydodecanoyl-[acyl-carrier protein]. Reaction R04964. No gene is listed for this step.
Step 19: (3R)-3-Hydroxydodecanoyl-[acyl-carrier protein] => trans-Dodec-2-enoyl-[acp]. (3R)-3-Hydroxydodecanoyl-[acyl-carrier protein] <=> trans-Dodec-2-enoyl-[acp] + H2O (R04965, EC 4.2.1.59). Catalysed by 3-hydroxyacyl-[acyl-carrier-protein] dehydratase: 126604249.
Step 20: trans-Dodec-2-enoyl-[acp] => Dodecanoyl-[acyl-carrier protein]. Dodecanoyl-[acyl-carrier protein] + NADP+ <=> trans-Dodec-2-enoyl-[acp] + NADPH + H+ (R04725, EC 1.3.1.-). Catalysed by mitochondrial enoyl-[acyl-carrier protein] reductase / trans-2-enoyl-CoA reductase: LOC126616690.
Step 21: Dodecanoyl-[acyl-carrier protein] + Malonyl-[acyl-carrier protein] => 3-Oxotetradecanoyl-[acp]. Dodecanoyl-[acyl-carrier protein] + Malonyl-[acyl-carrier protein] <=> 3-Oxotetradecanoyl-[acp] + CO2 + Acyl-carrier protein (R04726, EC 2.3.1.179). Catalysed by 3-oxoacyl-[acyl-carrier-protein] synthase II: LOC126581843, LOC126583257, LOC126585559, LOC126600575, LOC126601952, LOC126607628, LOC126623664, LOC126624998.
Step 22: 3-Oxotetradecanoyl-[acp] => (3R)-3-Hydroxytetradecanoyl-[acyl-carrier protein]. Reaction R04566. No gene is listed for this step.
Step 23: (3R)-3-Hydroxytetradecanoyl-[acyl-carrier protein] => trans-Tetradec-2-enoyl-[acp]. (3R)-3-Hydroxytetradecanoyl-[acyl-carrier protein] <=> trans-Tetradec-2-enoyl-[acp] + H2O (R04568, EC 4.2.1.59). Catalysed by 3-hydroxyacyl-[acyl-carrier-protein] dehydratase: 126604249.
Step 24: trans-Tetradec-2-enoyl-[acp] => Tetradecanoyl-[acp]. Tetradecanoyl-[acp] + NADP+ <=> trans-Tetradec-2-enoyl-[acp] + NADPH + H+ (R04967, EC 1.3.1.-). Catalysed by mitochondrial enoyl-[acyl-carrier protein] reductase / trans-2-enoyl-CoA reductase: LOC126616690.
Step 25: Tetradecanoyl-[acp] + Malonyl-[acyl-carrier protein] => 3-Oxohexadecanoyl-[acp]. Tetradecanoyl-[acp] + Malonyl-[acyl-carrier protein] <=> 3-Oxohexadecanoyl-[acp] + CO2 + Acyl-carrier protein (R04968, EC 2.3.1.179). Catalysed by 3-oxoacyl-[acyl-carrier-protein] synthase II: LOC126581843, LOC126583257, LOC126585559, LOC126600575, LOC126601952, LOC126607628, LOC126623664, LOC126624998.
Step 26: 3-Oxohexadecanoyl-[acp] => (3R)-3-Hydroxypalmitoyl-[acyl-carrier protein]. Reaction R04543. No gene is listed for this step.
Step 27: (3R)-3-Hydroxypalmitoyl-[acyl-carrier protein] => trans-Hexadec-2-enoyl-[acp]. (3R)-3-Hydroxypalmitoyl-[acyl-carrier protein] <=> trans-Hexadec-2-enoyl-[acp] + H2O (R04544, EC 4.2.1.59). Catalysed by 3-hydroxyacyl-[acyl-carrier-protein] dehydratase: 126604249.
Step 28: trans-Hexadec-2-enoyl-[acp] => Hexadecanoyl-[acp]. Hexadecanoyl-[acp] + NADP+ <=> trans-Hexadec-2-enoyl-[acp] + NADPH + H+ (R04970, EC 1.3.1.-). Catalysed by mitochondrial enoyl-[acyl-carrier protein] reductase / trans-2-enoyl-CoA reductase: LOC126616690.

## Reaction sequence 3 (genes listed for only part of it)
Step 1: Acetyl-CoA => Malonyl-CoA. ATP + Acetyl-CoA + HCO3- <=> ADP + Orthophosphate + Malonyl-CoA (R00742, EC 6.4.1.2). Catalysed by acetyl-CoA carboxylase, biotin carboxylase subunit: 126595826, 126602596, 126608252, 126620794; acetyl-CoA carboxylase carboxyl transferase subunit alpha: 126592894, 126618810; acetyl-CoA carboxylase carboxyl transferase subunit beta: accD (71712437); acetyl-CoA carboxylase biotin carboxyl carrier protein: 126582214, 126610446; acetyl-CoA carboxylase / biotin carboxylase 1: 126602453, 126631770.
Step 2: Malonyl-CoA => Malonyl-[acyl-carrier protein]. Reaction R01626. No gene is listed for this step.
Step 3: From the substrate of step 1: Acetyl-CoA => Acetyl-[acyl-carrier protein]. Reaction R01624. No gene is listed for this step.
Step 4: Acetyl-[acyl-carrier protein] + Malonyl-[acyl-carrier protein] => Acetoacetyl-[acp]. Reaction R04355 (LOC126581843, LOC126583257, LOC126585559, LOC126600575, LOC126601952, LOC126607628, LOC126623664, LOC126624998), as in step 1 of reaction sequence 2.
* Alternative to steps 3-4: Acetyl-CoA + Malonyl-[acyl-carrier protein] => Acetoacetyl-[acp]. Acetyl-CoA + Malonyl-[acyl-carrier protein] <=> Acetoacetyl-[acp] + CoA + CO2 (R10707, EC 2.3.1.180). Catalysed by 3-oxoacyl-[acyl-carrier-protein] synthase III: LOC126583463 (126583463), LOC126592978 (126592978), LOC126630955 (126630955).

## Further reactions
* trans-Hex-2-enoyl-CoA => Hexanoyl-CoA. trans-Hex-2-enoyl-CoA + NADPH + H+ <=> Hexanoyl-CoA + NADP+ (R06985, EC 1.3.1.38). Catalysed by mitochondrial enoyl-[acyl-carrier protein] reductase / trans-2-enoyl-CoA reductase: LOC126616690.
* trans-Oct-2-enoyl-CoA => Octanoyl-CoA. Octanoyl-CoA + NADP+ <=> trans-Oct-2-enoyl-CoA + NADPH + H+ (R03776, EC 1.3.1.38). Catalysed by mitochondrial enoyl-[acyl-carrier protein] reductase / trans-2-enoyl-CoA reductase: LOC126616690.
* trans-Dec-2-enoyl-CoA => Decanoyl-CoA. Decanoyl-CoA + NADP+ <=> trans-Dec-2-enoyl-CoA + NADPH + H+ (R04753, EC 1.3.1.38). Catalysed by mitochondrial enoyl-[acyl-carrier protein] reductase / trans-2-enoyl-CoA reductase: LOC126616690.
* 2-trans-Dodecenoyl-CoA => Lauroyl-CoA. Lauroyl-CoA + NADP+ <=> 2-trans-Dodecenoyl-CoA + NADPH + H+ (R03856, EC 1.3.1.38). Catalysed by mitochondrial enoyl-[acyl-carrier protein] reductase / trans-2-enoyl-CoA reductase: LOC126616690.
* trans-Tetradec-2-enoyl-CoA => Tetradecanoyl-CoA. Tetradecanoyl-CoA + NADP+ <=> trans-Tetradec-2-enoyl-CoA + NADPH + H+ (R03989, EC 1.3.1.38). Catalysed by mitochondrial enoyl-[acyl-carrier protein] reductase / trans-2-enoyl-CoA reductase: LOC126616690.
* trans-Hexadec-2-enoyl-CoA => Palmitoyl-CoA. Palmitoyl-CoA + NADP+ <=> trans-Hexadec-2-enoyl-CoA + NADPH + H+ (R01278, EC 1.3.1.38). Catalysed by mitochondrial enoyl-[acyl-carrier protein] reductase / trans-2-enoyl-CoA reductase: LOC126616690.
* (6Z,9Z,12Z,15Z,18Z,21Z)-Tetracosahexaenoyl-CoA => (2E,6Z,9Z,12Z,15Z,18Z,21Z)-Tetracosaheptaenoyl-CoA. (6Z,9Z,12Z,15Z,18Z,21Z)-Tetracosahexaenoyl-CoA + Oxygen <=> (2E,6Z,9Z,12Z,15Z,18Z,21Z)-Tetracosaheptaenoyl-CoA + Hydrogen peroxide (R07934, EC 1.3.3.6). Catalysed by acyl-CoA oxidase: LOC126597486, LOC126604241, LOC126610360, LOC126619404, LOC126620013, LOC126623032.
* (6Z,9Z,12Z,15Z,18Z)-Tetracosapentaenoyl-CoA => (2E,6Z,9Z,12Z,15Z,18Z)-Tetracosahexaenoyl-CoA. (6Z,9Z,12Z,15Z,18Z)-Tetracosapentaenoyl-CoA + Oxygen <=> (2E,6Z,9Z,12Z,15Z,18Z)-Tetracosahexaenoyl-CoA + Hydrogen peroxide (R07950, EC 1.3.3.6). Catalysed by acyl-CoA oxidase: LOC126597486, LOC126604241, LOC126610360, LOC126619404, LOC126620013, LOC126623032.
* Hexadecanoic acid => Palmitoyl-CoA. ATP + Hexadecanoic acid + CoA <=> AMP + Palmitoyl-CoA + Diphosphate (R01280, EC 6.2.1.3). Catalysed by long-chain-fatty-acid---CoA ligase: LOC126581940 (126581940), LOC126587760 (126587760), LOC126597138 (126597138), LOC126599520 (126599520), LOC126601420 (126601420), LOC126603431 (126603431), LOC126606632 (126606632), LOC126610803 (126610803), LOC126618720 (126618720), LOC126618722 (126618722), LOC126623467 (126623467), LOC126626299 (126626299), LOC126633360 (126633360), LACS8 (126634323).
* Hexadecanoyl-[acp] => Hexadecanoic acid. Hexadecanoyl-[acp] + H2O <=> Acyl-carrier protein + Hexadecanoic acid (R01706, EC 3.1.2.14). Catalysed by fatty acyl-ACP thioesterase B: LOC126583057 (126583057), LOC126593952 (126593952), LOC126599568 (126599568), LOC126601588 (126601588), LOC126626891 (126626891).
* Hexadecanoyl-[acp] => 3-Oxostearoyl-[acp]. Hexadecanoyl-[acp] + Malonyl-[acyl-carrier protein] <=> 3-Oxostearoyl-[acp] + Acyl-carrier protein + CO2 (R07762, EC 2.3.1.179). Catalysed by 3-oxoacyl-[acyl-carrier-protein] synthase II: LOC126581843, LOC126583257, LOC126585559, LOC126600575, LOC126601952, LOC126607628, LOC126623664, LOC126624998.
* (3R)-3-Hydroxyoctadecanoyl-[acyl-carrier protein] => (2E)-Octadecenoyl-[acp]. (3R)-3-Hydroxyoctadecanoyl-[acyl-carrier protein] <=> (2E)-Octadecenoyl-[acp] + H2O (R07764, EC 2.3.1.-, 4.2.1.-). Catalysed by 3-hydroxyacyl-[acyl-carrier-protein] dehydratase: 126604249.
* Palmitoyl-CoA => Hexadecanoic acid. Palmitoyl-CoA + H2O <=> CoA + Hexadecanoic acid (R01274, EC 3.1.2.22). Catalysed by palmitoyl-protein thioesterase: LOC126618084 (126618084), LOC126629695 (126629695).
* 3-Oxostearoyl-CoA => 3-Hydroxyoctadecanoyl-CoA. 3-Oxostearoyl-CoA + NADPH + H+ <=> 3-Hydroxyoctadecanoyl-CoA + NADP+ (R07759, EC 1.1.1.330). Catalysed by 17beta-estradiol 17-dehydrogenase / very-long-chain 3-oxoacyl-CoA reductase: 126597273.
* Malonate => Malonyl-CoA. ATP + Malonate + CoA <=> AMP + Diphosphate + Malonyl-CoA (R12300, EC 6.2.1.76, 6.2.1.-). Catalysed by malonyl-CoA/methylmalonyl-CoA synthetase: 126610799.

The pathway described above: Fatty acid metabolism - Malus sylvestris (European crab apple)
KEGG pathway msyl01212
Class: Pathway map

## Modules complete in this genome
* beta-Oxidation, acyl-CoA synthesis (M00086)
* Fatty acid biosynthesis, elongation (M00083)
* beta-Oxidation (M00087)
